Cardiolipin Biosynthesis CL(i-12:0/a-13:0/i-18:0/i-17:0) (SMP0049671, PW050579)

Organism: Homo sapiens
Category: Disease

Description:
Cardiolipin (CL) is an important component of the inner mitochondrial membrane where it constitutes about 20% of the total lipid composition. It is essential for the optimal function of numerous enzymes that are involved in mitochondrial energy metabolism. (Wikipedia) Cardiolipin biosynthesis occurs mainly in the mitochondria, but there also exists an alternative synthesis route for CDP-diacylglycerol that takes place in the endoplasmic reticulum. This second route may supplement this pathway. All membrane-localized enzymes are coloured dark green in the image. First, dihydroxyacetone phosphate (or glycerone phosphate) from glycolysis is used by the cytosolic enzyme glycerol-3-phosphate dehydrogenase [NAD(+)] to synthesize sn-glycerol 3-phosphate. Second, the mitochondrial outer membrane enzyme glycerol-3-phosphate acyltransferase esterifies an acyl-group to the sn-1 position of sn-glycerol 3-phosphate to form 1-acyl-sn-glycerol 3-phosphate (lysophosphatidic acid or LPA). Third, the enzyme 1-acyl-sn-glycerol-3-phosphate acyltransferase converts LPA into phosphatidic acid (PA or 1,2-diacyl-sn-glycerol 3-phosphate) by esterifying an acyl-group to the sn-2 position of the glycerol backbone. PA is then transferred to the inner mitochondrial membrane to continue cardiolipin synthesis. Fourth, magnesium-dependent phosphatidate cytidylyltransferase catalyzes the conversion of PA into CDP-diacylglycerol. Fifth, CDP-diacylglycerol--glycerol-3-phosphate 3-phosphatidyltransferase synthesizes phosphatidylglycerophosphate (PGP). Sixth, phosphatidylglycerophosphatase and protein-tyrosine phosphatase dephosphorylates PGP to form phosphatidylglycerol (PG). Last, cardiolipin synthase catalyzes the synthesis of cardiolipin by transferring a phosphatidyl group from a second CDP-diacylglycerol to PG. It requires a divalent metal cation cofactor. Newly synthesized cardiolipins undergo remodeling, a process carried out by the enzyme tafazzin. A mutated tafazzin gene disrupts this post-synthetic remodeling and causes Barth syndrome (BTHS), an X-linked human disease (PMID: 16973164). BTHS patients seem to lack acyl specificity and consequently, many potential cardiolipin species can exist (PMID: 16226238).

Reactions and transport:
1. NADH + Dihydroxyacetone phosphate + Hydrogen Ion => NAD + Glycerol 3-phosphate; catalyst: Glycerol-3-phosphate dehydrogenase [NAD(+)], cytoplasmic (GPD1)
2. Isododecanoyl-CoA + Glycerol 3-phosphate => Coenzyme A + LPA(i-12:0/0:0); catalyst: Glycerol-3-phosphate acyltransferase 1, mitochondrial (GPAM)
3. LPA(i-12:0/0:0) + Anteisotridecanoyl-CoA => Coenzyme A + PA(i-12:0/a-13:0); catalyst: 1-acyl-sn-glycerol-3-phosphate acyltransferase epsilon (AGPAT5)
4. Cytidine triphosphate + PA(i-12:0/a-13:0) => CDP-DG(i-12:0/a-13:0) + Pyrophosphate; catalyst: Phosphatidate cytidylyltransferase 2 (CDS2); EC 2.7.7.41
5. CDP-DG(i-12:0/a-13:0) + Glycerol 3-phosphate => Cytidine monophosphate + PGP(i-12:0/a-13:0); catalyst: CDP-diacylglycerol--glycerol-3-phosphate 3-phosphatidyltransferase, mitochondrial (PGS1); EC 2.7.8.5
6. Water + PGP(i-12:0/a-13:0) => PG(i-12:0/a-13:0) + Phosphate; catalyst: Phosphatidylglycerophosphatase and protein-tyrosine phosphatase 1 (PTPMT1)
7. CDP-DG(i-18:0/i-17:0) + PG(i-12:0/a-13:0) => Cytidine monophosphate + CL(i-12:0/a-13:0/i-18:0/i-17:0); catalyst: Cardiolipin synthase (CRLS1)

Linked pathways:
Glycolysis via Dihydroxyacetone phosphate

Proteins:
Phosphatidate cytidylyltransferase 2 (CDS2, O95674); Cardiolipin synthase (CRLS1, Q9UJA2); CDP-diacylglycerol--glycerol-3-phosphate 3-phosphatidyltransferase, mitochondrial (PGS1, Q32NB8); Glycerol-3-phosphate acyltransferase 1, mitochondrial (GPAM, Q9HCL2); Glycerol-3-phosphate dehydrogenase [NAD(+)], cytoplasmic (GPD1, P21695); Phosphatidylglycerophosphatase and protein-tyrosine phosphatase 1 (PTPMT1, Q8WUK0); 1-acyl-sn-glycerol-3-phosphate acyltransferase epsilon (AGPAT5, Q9NUQ2)

Metabolites:
Anteisotridecanoyl-CoA; CDP-DG(i-12:0/a-13:0); CDP-DG(i-18:0/i-17:0); CL(i-12:0/a-13:0/i-18:0/i-17:0); Coenzyme A; Cytidine monophosphate; Cytidine triphosphate; Dihydroxyacetone phosphate; Glycerol 3-phosphate; Hydrogen Ion; Isododecanoyl-CoA; LPA(i-12:0/0:0); NAD; NADH; PA(i-12:0/a-13:0); PG(i-12:0/a-13:0); PGP(i-12:0/a-13:0); Phosphate; Pyrophosphate; Water

References:
PMID 16678169, PMID 21173190, PMID 22409430, PMID 18238778, PMID 16460752, PMID 24549054, PMID 7772607, PMID 14702039, PMID 17974005